One subsystem of AGORA2 Helicobacter pylori Shi169, a genome-scale metabolic model of Helicobacter pylori Shi169, version 2.01: 15 reactions and 13 genes.
Reactions are grouped by the subsystem they have in other AGORA2 strains.

1. L-aspartate oxidase, EC 1.4.3.16
   L-aspartate + Fumarate → proton + Iminoaspartate + Succinate  (cytoplasm)

2. quinolinate synthase, EC 4.1.99.-
   Dihydroxyacetone phosphate + Iminoaspartate → 2 Water + hydrogenphosphate + quinolinate(2-)  (cytoplasm)
   Genes: 1163741.3.1363.peg

3. Nicotinate-Nucleotide Diphosphorylase (Carboxylating), EC 2.4.2.19
   2 proton + 5-Phospho-alpha-D-ribose 1-diphosphate + quinolinate(2-) → Carbon dioxide + Nicotinate D-ribonucleotide + Diphosphate  (cytoplasm)
   Genes: 1163741.3.1362.peg

4. Nicotinate-Nucleotide Adenylyltransferase, EC 2.7.7.1, 2.7.7.18
   ATP + proton + Nicotinate D-ribonucleotide → Deamino-NAD+ + Diphosphate  (cytoplasm)
   Genes: 1163741.3.1339.peg

5. NAD synthase (nh3), EC 6.3.1.5, 6.3.5.1
   ATP + Deamino-NAD+ + Ammonium → AMP + proton + Nicotinamide adenine dinucleotide + Diphosphate  (cytoplasm)
   Genes: 1163741.3.366.peg

6. Deamino-NAD+ Nucleotidohydrolase, EC 3.6.1.9
   Deamino-NAD+ + Water ⇌ AMP + 2 proton + Nicotinate D-ribonucleotide  (cytoplasm)
   Genes: WP_000708929.1

7. Nicotinate-nucleotide dimethylbenzimidazole phosphoribosyltransferase, EC 2.4.2.21
   5,6-Dimethylbenzimidazole + Nicotinate D-ribonucleotide → N1-(5-Phospho-alpha-D-ribosyl)-5,6-dimethylbenzimidazole + proton + Nicotinate  (cytoplasm)

8. NAPRTase, EC 2.4.2.11
   proton + Nicotinate + 5-Phospho-alpha-D-ribose 1-diphosphate → Nicotinate D-ribonucleotide + Diphosphate  (cytoplasm)
   Genes: WP_000559443.1

9. nucleotide phosphatase, EC 2.4.2.1
   proton + Nicotinate + alpha-D-Ribose 1-phosphate ⇌ Nicotinate D-ribonucleoside + hydrogenphosphate  (cytoplasm)
   Genes: HPSH169_RS05725 or WP_000187653.1 or WP_000725414.1 or WP_014662167.1

10. NAD diphosphatase, EC 3.6.1.22, 3.6.1.9
   Water + Nicotinamide adenine dinucleotide → AMP + 2 proton + NMN  (cytoplasm)
   Genes: WP_000708929.1

11. nicotinamide-nucleotide adenylyltransferase, EC 2.7.7.1, 2.7.7.18
   ATP + proton + NMN → Nicotinamide adenine dinucleotide + Diphosphate  (cytoplasm)
   Genes: HPSH169_RS06530

12. NMN phosphatase, EC 3.1.3.2
   ADP + proton + NMN → ATP + N-Ribosylnicotinamide  (cytoplasm)
   Genes: HPSH169_RS01940

13. Purine-Nucleoside Phosphorylase, EC 2.4.2.-, 2.4.2.1
   hydrogenphosphate + N-Ribosylnicotinamide ⇌ proton + Nicotinamide + alpha-D-Ribose 1-phosphate  (cytoplasm)
   Genes: HPSH169_RS05725 or WP_014662167.1 or WP_000725414.1 or WP_000187653.1

14. NAD Kinase, EC 2.7.1.23
   ATP + Nicotinamide adenine dinucleotide → ADP + proton + Nicotinamide adenine dinucleotide phosphate  (cytoplasm)
   Genes: HPSH169_RS07480

15. NAD kinase (dTTP), EC 2.7.1.23
   dTTP + Nicotinamide adenine dinucleotide → dTDP + proton + Nicotinamide adenine dinucleotide phosphate  (cytoplasm)
   Genes: HPSH169_RS07480

Genes: WP_000708929.1, HPSH169_RS07480, 1163741.3.366.peg, WP_000559443.1, HPSH169_RS06530, HPSH169_RS01940, 1163741.3.1339.peg, 1163741.3.1362.peg, HPSH169_RS05725, WP_000187653.1, WP_000725414.1, WP_014662167.1, 1163741.3.1363.peg

Subsystem: NAD metabolism